Gut microbiome atlas model msp_0654: Streptomycin biosynthesis
Organism: Firmicutes bacterium CAG:103 (metagenomic species pangenome msp_0654)
7 reactions.
The model file names no subsystems; reactions are grouped by the subsystem or pathway that their identifiers have in BiGG, VMH, KEGG or MetaCyc, so a group may be only a fragment of its pathway.

1. ATP:D-glucose 6-phosphotransferase (rxn00216), EC 2.7.1.1, 2.7.1.2
   ATP + D-Glucose => ADP + D-glucose-6-phosphate  (cytosol)

2. myo-Inositol:NAD+ 2-oxidoreductase (rxn00879), EC 1.1.1.18
   NADH + H+ + 2-Inosose => NAD + L-Inositol  (cytosol)

3. 1D-myo-Inositol 3-phosphate phosphahydrolase (rxn00883), EC 3.1.3.25
   H2O + Inositol 3-phosphate => Phosphate + H+ + L-Inositol  (cytosol)

4. dTTP:alpha-D-glucose-1-phosphate thymidylyltransferase (rxn01675), EC 2.7.7.24, 2.7.7.33
   Glucose-1-phosphate + TTP <=> PPi + dTDPglucose  (cytosol)

5. dTDPglucose 4,6-hydro-lyase (rxn01997), EC 4.2.1.46
   dTDPglucose => H2O + dTDP-4-oxo-6-deoxy-D-glucose  (cytosol)

6. dTDP-4-dehydro-6-deoxy-D-glucose 3,5-epimerase (rxn02000), EC 5.1.3.13
   dTDP-4-oxo-6-deoxy-D-glucose <=> dTDP-4-oxo-L-rhamnose  (cytosol)

7. dTDP-6-deoxy-L-mannose:NADP+ 4-oxidoreductase (rxn02003), EC 1.1.1.133
   NADPH + H+ + dTDP-4-oxo-L-rhamnose => NADP + dTDP-rhamnose  (cytosol)